One subsystem of filtered-Reactions.tbl (DriesClose/Validation-PaRMMoSaHN), a genome-scale metabolic model of an organism or community that the file does not name: 3 reactions and 3 genes.

1. N6-(L-1,3-Dicarboxypropyl)-L-lysine:NAD+ oxidoreductase (L-lysine-forming), EC 1.5.1.7
   H2O + NAD + Saccharopine <-> H+ + NADH + 2-Oxoglutarate + L-Lysine  (cytosol)
   Genes: HFBJIN_22495
   KEGG R00715; MetaNetX MNXR104237

2. L-2-Aminoadipate:2-oxoglutarate aminotransferase, EC 2.6.1.39
   2-Oxoglutarate + L-2-Aminoadipate <-> L-Glutamate + 2-Oxoadipate  (cytosol)
   Genes: HFBJIN_20520 or HFBJIN_21725
   KEGG R01939; MetaNetX MNXR95160

3. N6-(L-1,3-Dicarboxypropyl)-L-lysine:NADP+ oxidoreductase, EC 1.5.1.10
   H2O + NADP + Saccharopine <-> H+ + L-Glutamate + NADPH + 2-Aminoadipate 6-semialdehyde  (cytosol)
   Genes: HFBJIN_22495
   KEGG R02315; MetaNetX MNXR104236

Genes: HFBJIN_22495, HFBJIN_20520, HFBJIN_21725

Subsystem: L-lysine biosynthesis IV